Vitamin B6 metabolism in Enterococcus faecium 1230933
Subsystem of AGORA2 Enterococcus faecium 1230933, a genome-scale metabolic model of Enterococcus faecium 1230933, version 2.01. It holds 4 reactions and 5 genes.

1. Erythrose 4-phosphate dehydrogenase, EC 1.2.1.72
   D-Erythrose 4-phosphate + Water + Nicotinamide adenine dinucleotide ⇌ 4-Phospho-D-erythronate + 2 proton + Nicotinamide adenine dinucleotide - reduced  (cytosol)
   Genes: 565656.3.137.peg or 565656.3.1591.peg

2. Erythronate 4-phosphate (4per) dehydrogenase, EC 1.1.1.290
   4-Phospho-D-erythronate + Nicotinamide adenine dinucleotide ⇌ proton + Nicotinamide adenine dinucleotide - reduced + 2-Oxo-3-hydroxy-4-phosphobutanoate  (cytosol)
   Genes: 565656.3.2109_4.peg or 565656.3.2216_4.peg

3. Pyridoxine biosynthesis glutamine amidotransferase, EC 2.4.2.-
   Glyceraldehyde 3-phosphate + L-glutamine + D-ribulose 5-phosphate(2-) → L-glutamate + 3 Water + proton + hydrogenphosphate + Pyridoxal 5-phosphate  (cytosol)

4. Pyridoxal Kinase, EC 2.7.1.35
   ATP + Pyridoxal → ADP + proton + Pyridoxal 5-phosphate  (cytosol)
   Genes: 565656.3.244_12.peg